A KEGG organism pathway
Organism: Bacillus sp. 275 (Prokaryotes > Bacteria > Bacilli > Bacillus)
Genes are placed on KEGG's reference pathway by orthology. The organism may not use every step.

Genes
BZ167_10405: molecular chaperone HtpG [K04079]
BZ167_05710: spore coat protein [K13993]
BZ167_19535: hypothetical protein [K13993]

Name of this pathway: Protein processing in endoplasmic reticulum - Bacillus sp. 275
KEGG pathway bazs04141
Class: Genetic Information Processing > Folding, sorting and degradation

The endoplasmic reticulum (ER) is a subcellular organelle where proteins are folded with the help of lumenal chaperones. Newly synthesized peptides enter the ER via the sec61 pore and are glycosylated. Correctly folded proteins are packaged into transport vesicles that shuttle them to the Golgi complex. Misfolded proteins are retained within the ER lumen in complex with molecular chaperones. Proteins that are terminally misfolded bind to BiP and are directed toward degradation through the proteasome in a process called ER-associated degradation (ERAD). Accumulation of misfolded proteins in the ER causes ER stress and activates a signaling pathway called the unfolded protein response (UPR). In certain severe situations, however, the protective mechanisms activated by the UPR are not sufficient to restore normal ER function and cells die by apoptosis.
